Tryptophan metabolism in Saccharomyces cerevisiae S288C
Subsystem of Saccharomyces cerevisiae S288C_GCF_000146045.2.seed (wupeng1998/PEAR), a genome-scale metabolic model of Saccharomyces cerevisiae S288C. It holds 6 reactions and 4 genes.
The model file names no subsystems; reactions are grouped by the subsystem or pathway that their identifiers have in BiGG, VMH, KEGG or MetaCyc, so a group may be only a fragment of its pathway.

reaction | equation | compartment | EC | gene rule | PMID
rxn01438_c0: L-Kynurenine,NADPH:oxygen oxidoreductase (3-hydroxylating) | NADPH + O2 + H+ + L-Kynurenine -> H2O + NADP + 3-Hydroxy-L-kynurenine | cytosol | 1.14.13.9 | NP_009454.1 | -
rxn01930_c0: 3-Hydroxy-L-kynurenine hydrolase | H2O + 3-Hydroxy-L-kynurenine -> L-Alanine + H+ + 3-Hydroxyanthranilate | cytosol | 3.7.1.3 | NP_013332.1 | -
rxn00728_c0: L-Kynurenine hydrolase | H2O + L-Kynurenine <-> L-Alanine + H+ + Anthranilate | cytosol | 3.7.1.3 | NP_013332.1 | -
rxn01927_c0: 3-Hydroxyanthranilate:oxygen 3,4-oxidoreductase (decyclizing) | O2 + 3-Hydroxyanthranilate -> H+ + 2-Amino-3-carboxymuconate semialdehyde | cytosol | 1.13.11.6 | NP_012559.1 | -
rxn02989_c0: rxn02989 | 2-Amino-3-carboxymuconate semialdehyde -> H2O + Quinolinate | cytosol | - | - | -
rxn00478_c0: L-tryptophan:oxygen 2,3-oxidoreductase (decyclizing) | O2 + L-Tryptophan -> N-Formylkynurenine | cytosol | 1.13.11.11, 1.13.11.52 | NP_012612.3 | -

Genes: NP_013332.1, NP_009454.1, NP_012559.1, NP_012612.3